One subsystem of AGORA2 Clostridium bartlettii DSM 16795, a genome-scale metabolic model of Clostridium bartlettii DSM 16795, version 2.01: 138 reactions and 15 genes.

reaction | equation | compartment | EC | gene rule | PMID
14-methyl-hexa-decanoyl-ACP[acyl-carrier-protein] transferase | 14-methyl-hexa-decanoyl-ACP + CoA <-> acyl carrier protein + fa12coa,Anteiso-C17:0 CoA Anteisoheptadecanoyl-CoA | cytosol | 2.3.1.180 | 445973.7.peg.854 | -
2-methylbutanoyl-CoA[acyl-carrier-protein] transferase | 2-methylbutanoyl-CoA(4-) + acyl carrier protein <-> 2-methylbutanoyl-ACP,2-methylbutyryl-ACP + CoA | cytosol | 2.3.1.180 | 445973.7.peg.854 | -
12-methyl-tetra-decanoyl-ACP[acyl-carrier-protein] transferase | 12-methyl-tetra-decanoyl-ACP + CoA <-> acyl carrier protein + fa4coa,Anteiso-C15:0 CoA Anteisopentadecanoyl-CoA | cytosol | 2.3.1.180 | 445973.7.peg.854 | -
2-methylpropionyl-CoA[acyl-carrier-protein] transferase | acyl carrier protein + isobutyryl-CoA(4-) <-> 2-methylpropionyl-ACP,isobutyryl-ACP + CoA | cytosol | 2.3.1.180 | 445973.7.peg.854 | -
14-methyl-pentadecanoyl-ACP[acyl-carrier-protein] transferase | 14-methyl-pentadecanoyl-ACP + CoA <-> acyl carrier protein + fa6coa,Iso-C16:0 CoA Isohexadecanoyl-CoA | cytosol | 2.3.1.180 | 445973.7.peg.854 | -
15-methyl-hexa-decanoyl-ACP[acyl-carrier-protein] transferase | 15-methyl-hexa-decanoyl-ACP + CoA <-> acyl carrier protein + fa11coa, Iso-C17:0 CoA Isoheptadecanoyl-CoA | cytosol | 2.3.1.180 | 445973.7.peg.854 | -
13-methyl-tetra-decanoyl-ACP[acyl-carrier-protein] transferase | 13-methyl-tetra-decanoyl-ACP + CoA <-> acyl carrier protein + fa3coa,Iso-C15:0 CoA Isopentadecanoyl-CoA | cytosol | 2.3.1.180 | 445973.7.peg.854 | -
12-methyl-tridecanoyl-ACP[acyl-carrier-protein] transferase | 12-methyl-tridecanoyl-ACP + CoA <-> acyl carrier protein + fa1coa,Iso-C14:0 CoA Isotetradecanoyl-CoA | cytosol | 2.3.1.180 | 445973.7.peg.854 | -
3-methylbutanoyl-CoA[acyl-carrier-protein] transferase | acyl carrier protein + Isovaleryl-CoA <-> 3-methylbutanoyl-ACP,isovaleryl-ACP + CoA | cytosol | 2.3.1.180 | 445973.7.peg.854 | -
hexadecanoyl-ACP[acyl-carrier-protein] transferase | CoA + Palmitoyl-ACP (n-C16:0ACP) <-> acyl carrier protein + Palmitoyl-CoA (n-C16:0CoA) | cytosol | 2.3.1.180 | 445973.7.peg.854 | -
stearyl-ACP[acyl-carrier-protein] transferase | CoA + Octadecanoyl-ACP (n-C18:0ACP) <-> acyl carrier protein + Stearoyl-CoA (n-C18:0CoA) | cytosol | 2.3.1.180 | 445973.7.peg.854 | -
tetradecanoyl-ACP[acyl-carrier-protein] transferase | CoA + Myristoyl-ACP (n-C14:0ACP) <-> acyl carrier protein + Tetradecanoyl-CoA (n-C14:0CoA) | cytosol | 2.3.1.180 | 445973.7.peg.854 | -
myristoyl-1-acylglycerol-3-phosphate O-acyltransferase | 1-tetradecanoyl-sn-glycerol 3-phosphate + Tetradecanoyl-CoA (n-C14:0CoA) -> CoA + 1,2-ditetradecanoyl-sn-glycerol 3-phosphate | cytosol | 2.3.1.51 | 445973.7.peg.1776 or 445973.7.peg.1930 | -
CDP-diacylglycerol synthetase (n-C14:0) | CTP + H+ + 1,2-ditetradecanoyl-sn-glycerol 3-phosphate -> CDP-1,2-ditetradecanoylglycerol + Diphosphate | cytosol | 2.7.7.41 | 445973.7.peg.1445 | -
Phosphatidylglycerol synthase (n-C14:0) | CDP-1,2-ditetradecanoylglycerol + Glycerol 3-phosphate -> CMP + H+ + Phosphatidylglycerophosphate (ditetradecanoyl, n-C14:0) | cytosol | 2.7.8.5 | 445973.7.peg.2024 | -
stearoyl-1-acylglycerol-3-phosphate O-acyltransferase | 1-octadecanoyl-sn-glycerol 3-phosphate + Stearoyl-CoA (n-C18:0CoA) -> CoA + 1,2-dioctadecanoyl-sn-glycerol 3-phosphate | cytosol | 2.3.1.51 | 445973.7.peg.1776 or 445973.7.peg.1930 | -
CDP-diacylglycerol synthetase (n-C18:0) | CTP + H+ + 1,2-dioctadecanoyl-sn-glycerol 3-phosphate -> CDP-1,2-dioctadecanoylglycerol + Diphosphate | cytosol | 2.7.7.41 | 445973.7.peg.1445 | -
Phosphatidylglycerol synthase (n-C18:0) | CDP-1,2-dioctadecanoylglycerol + Glycerol 3-phosphate -> CMP + H+ + Phosphatidylglycerophosphate (dioctadecanoyl, n-C18:0) | cytosol | 2.7.8.5 | 445973.7.peg.2024 | -
palmitoyl-1-acylglycerol-3-phosphate O-acyltransferase | 1-hexadecanoyl-sn-glycerol 3-phosphate + Palmitoyl-CoA (n-C16:0CoA) -> CoA + 1,2-dihexadecanoyl-sn-glycerol 3-phosphate | cytosol | 2.3.1.51 | 445973.7.peg.1776 or 445973.7.peg.1930 | -
CDP-diacylglycerol synthetase (n-C16:0) | CTP + H+ + 1,2-dihexadecanoyl-sn-glycerol 3-phosphate -> CDP-1,2-dihexadecanoylglycerol + Diphosphate | cytosol | 2.7.7.41 | 445973.7.peg.1445 | -
Phosphatidylglycerol synthase (n-C16:0) | CDP-1,2-dihexadecanoylglycerol + Glycerol 3-phosphate -> CMP + H+ + Phosphatidylglycerophosphate (dihexadecanoyl, n-C16:0) | cytosol | 2.7.8.5 | 445973.7.peg.2024 | -
isotetradecanoyl-1-acylglycerol-3-phosphate O-acyltransferase | 1-isotetradecanoyl-sn-glycerol 3-phosphate (12-methyl-tridecanoyl, iso-C14) + fa1coa,Iso-C14:0 CoA Isotetradecanoyl-CoA -> CoA + H+ + 1,2-diisotetradecanoyl-sn-glycerol 3-phosphate (12-methyl-tridecanoyl, iso-C14) | cytosol | 2.3.1.51 | 445973.7.peg.1776 or 445973.7.peg.1930 | -
isotetradecanoyl-phosphatidate cytidylyltransferase | CTP + H+ + 1,2-diisotetradecanoyl-sn-glycerol 3-phosphate (12-methyl-tridecanoyl, iso-C14) -> CDP-1,2-diisotetradecanoylglycerol (12-methyl-tridecanoyl, iso-C14) + Diphosphate | cytosol | 2.7.7.41 | 445973.7.peg.1445 | -
isotetradecanoyl-CDPdiacylglycerolsn-glycerol-3-phosphate 3-phosphatidyltransferase | CDP-1,2-diisotetradecanoylglycerol (12-methyl-tridecanoyl, iso-C14) + Glycerol 3-phosphate -> CMP + H+ + Phosphatidylglycerophosphate (12-methyltridecanoyl, iso-C14) | cytosol | 2.7.8.5 | 445973.7.peg.2024 | -
isotetradecanoyl-glycerol-3-phosphate O-acyltransferase | Glycerol 3-phosphate + H+ + fa1coa,Iso-C14:0 CoA Isotetradecanoyl-CoA -> 1-isotetradecanoyl-sn-glycerol 3-phosphate (12-methyl-tridecanoyl, iso-C14) + CoA | cytosol | 2.3.1.15 | 445973.7.peg.2144 and 445973.7.peg.2640 | -
isopentadecanoyl-1-acylglycerol-3-phosphate O-acyltransferase | 1-isopentadecanoyl-sn-glycerol 3-phosphate (13-methyl-tetradecanoyl, iso-C15) + fa3coa,Iso-C15:0 CoA Isopentadecanoyl-CoA -> CoA + H+ + 1,2-diisopentadecanoyl-sn-glycerol 3-phosphate (13-methyl-tetradecanoyl, iso-C15) | cytosol | 2.3.1.51 | 445973.7.peg.1776 or 445973.7.peg.1930 | -
isopentadecanoyl-phosphatidate cytidylyltransferase | CTP + H+ + 1,2-diisopentadecanoyl-sn-glycerol 3-phosphate (13-methyl-tetradecanoyl, iso-C15) -> CDP-1,2-diisopentadecanoylglycerol (13-methyl-tetradecanoyl, iso-C15) + Diphosphate | cytosol | 2.7.7.41 | 445973.7.peg.1445 | -
isopentadecanoyl-CDPdiacylglycerolsn-glycerol-3-phosphate 3-phosphatidyltransferase | CDP-1,2-diisopentadecanoylglycerol (13-methyl-tetradecanoyl, iso-C15) + Glycerol 3-phosphate -> CMP + H+ + Phosphatidylglycerophosphate (13-methyltetradecanoyl, iso-C15) | cytosol | 2.7.8.5 | 445973.7.peg.2024 | -
isopentadecanoyl-glycerol-3-phosphate O-acyltransferase | Glycerol 3-phosphate + H+ + fa3coa,Iso-C15:0 CoA Isopentadecanoyl-CoA -> 1-isopentadecanoyl-sn-glycerol 3-phosphate (13-methyl-tetradecanoyl, iso-C15) + CoA | cytosol | 2.3.1.15 | 445973.7.peg.2144 and 445973.7.peg.2640 | -
isoheptadecanoyl-1-acylglycerol-3-phosphate O-acyltransferase | 1-isoheptadecanoyl-sn-glycerol 3-phosphate (15-methyl-hexadecanoyl, iso-C17) + fa11coa, Iso-C17:0 CoA Isoheptadecanoyl-CoA -> CoA + 1,2-diisoheptadecanoyl-sn-glycerol 3-phosphate (15-methyl-hexadecanoyl, iso-C17) | cytosol | 2.3.1.51 | 445973.7.peg.1776 or 445973.7.peg.1930 | -
isoheptadecanoyl-phosphatidate cytidylyltransferase | CTP + H+ + 1,2-diisoheptadecanoyl-sn-glycerol 3-phosphate (15-methyl-hexadecanoyl, iso-C17) -> CDP-1,2-diisoheptadecanoylglycerol (15-methyl-hexadecanoyl, iso-C17) + Diphosphate | cytosol | 2.7.7.41 | 445973.7.peg.1445 | -
isoheptadecanoyl-CDPdiacylglycerolsn-glycerol-3-phosphate 3-phosphatidyltransferase | CDP-1,2-diisoheptadecanoylglycerol (15-methyl-hexadecanoyl, iso-C17) + Glycerol 3-phosphate -> CMP + H+ + Phosphatidylglycerophosphate (15-methyl-hexadecanoyl, iso-C17) | cytosol | 2.7.8.5 | 445973.7.peg.2024 | -
isoheptadecanoyl-glycerol-3-phosphate O-acyltransferase | Glycerol 3-phosphate + fa11coa, Iso-C17:0 CoA Isoheptadecanoyl-CoA -> 1-isoheptadecanoyl-sn-glycerol 3-phosphate (15-methyl-hexadecanoyl, iso-C17) + CoA | cytosol | 2.3.1.15 | 445973.7.peg.2144 and 445973.7.peg.2640 | -
isohexadecanoyl-1-acylglycerol-3-phosphate O-acyltransferase | 1-isohexadecanoyl-sn-glycerol 3-phosphate (14-methyl-pentadecanoyl, iso-C16) + fa6coa,Iso-C16:0 CoA Isohexadecanoyl-CoA -> CoA + H+ + 1,2-diisohexadecanoyl-sn-glycerol 3-phosphate (14-methyl-pentadecanoyl, iso-C16) | cytosol | 2.3.1.51 | 445973.7.peg.1776 or 445973.7.peg.1930 | -
isohexadecanoyl-phosphatidate cytidylyltransferase | CTP + H+ + 1,2-diisohexadecanoyl-sn-glycerol 3-phosphate (14-methyl-pentadecanoyl, iso-C16) -> CDP-1,2-diisohexadecanoylglycerol (14-methyl-pentadecanoyl, iso-C16) + Diphosphate | cytosol | 2.7.7.41 | 445973.7.peg.1445 | -
isohexadecanoyl-CDPdiacylglycerolsn-glycerol-3-phosphate 3-phosphatidyltransferase | CDP-1,2-diisohexadecanoylglycerol (14-methyl-pentadecanoyl, iso-C16) + Glycerol 3-phosphate -> CMP + H+ + Phosphatidylglycerophosphate (14-methylpentadecanoyl, iso-C16) | cytosol | 2.7.8.5 | 445973.7.peg.2024 | -
isohexadecanoyl-glycerol-3-phosphate O-acyltransferase | Glycerol 3-phosphate + H+ + fa6coa,Iso-C16:0 CoA Isohexadecanoyl-CoA -> 1-isohexadecanoyl-sn-glycerol 3-phosphate (14-methyl-pentadecanoyl, iso-C16) + CoA | cytosol | 2.3.1.15 | 445973.7.peg.2144 and 445973.7.peg.2640 | -
anteisopentadecanoyl-1-acylglycerol-3-phosphate O-acyltransferase | 1-anteisopentadecanoyl-sn-glycerol 3-phosphate (12-methyl-tetradecanoyl, anteiso-C15) + fa4coa,Anteiso-C15:0 CoA Anteisopentadecanoyl-CoA -> CoA + H+ + 1,2-dianteisopentadecanoyl-sn-glycerol 3-phosphate (12-methyl-tetradecanoyl, anteiso-C15) | cytosol | 2.3.1.51 | 445973.7.peg.1776 or 445973.7.peg.1930 | -
anteisopentadecanoyl-phosphatidate cytidylyltransferase | CTP + H+ + 1,2-dianteisopentadecanoyl-sn-glycerol 3-phosphate (12-methyl-tetradecanoyl, anteiso-C15) -> CDP-1,2-dianteisopentadecanoylglycerol (12-methyl-tetradecanoyl, anteiso-C15) + Diphosphate | cytosol | 2.7.7.41 | 445973.7.peg.1445 | -
anteisopentadecanoyl-CDPdiacylglycerolsn-glycerol-3-phosphate 3-phosphatidyltransferase | CDP-1,2-dianteisopentadecanoylglycerol (12-methyl-tetradecanoyl, anteiso-C15) + Glycerol 3-phosphate -> CMP + H+ + Phosphatidylglycerophosphate (12-methyl-tetradecanoyl, anteiso-C15) | cytosol | 2.7.8.5 | 445973.7.peg.2024 | -
anteisopentadecanoyl-glycerol-3-phosphate O-acyltransferase | fa4coa,Anteiso-C15:0 CoA Anteisopentadecanoyl-CoA + Glycerol 3-phosphate + H+ -> 1-anteisopentadecanoyl-sn-glycerol 3-phosphate (12-methyl-tetradecanoyl, anteiso-C15) + CoA | cytosol | 2.3.1.15 | 445973.7.peg.2144 and 445973.7.peg.2640 | -
anteisoheptadecanoyl-1-acylglycerol-3-phosphate O-acyltransferase | 1-anteisoheptadecanoyl-sn-glycerol 3-phosphate (14-methyl-hexadecanoyl, anteiso-C17) + fa12coa,Anteiso-C17:0 CoA Anteisoheptadecanoyl-CoA -> CoA + 1,2-dianteisoheptadecanoyl-sn-glycerol 3-phosphate (14-methyl-hexadecanoyl, anteiso-C17) | cytosol | 2.3.1.51 | 445973.7.peg.1776 or 445973.7.peg.1930 | -
anteisoheptadecanoyl-phosphatidate cytidylyltransferase | CTP + H+ + 1,2-dianteisoheptadecanoyl-sn-glycerol 3-phosphate (14-methyl-hexadecanoyl, anteiso-C17) -> CDP-1,2-dianteisoheptadecanoylglycerol (14-methyl-hexadecanoyl, anteiso-C17) + Diphosphate | cytosol | 2.7.7.41 | 445973.7.peg.1445 | -
anteisoheptadecanoyl-CDPdiacylglycerolsn-glycerol-3-phosphate 3-phosphatidyltransferase | CDP-1,2-dianteisoheptadecanoylglycerol (14-methyl-hexadecanoyl, anteiso-C17) + Glycerol 3-phosphate -> CMP + H+ + Phosphatidylglycerophosphate (14-methyl-hexadecanoyl, anteiso-C17) | cytosol | 2.7.8.5 | 445973.7.peg.2024 | -
anteisoheptadecanoyl-glycerol-3-phosphate O-acyltransferase | fa12coa,Anteiso-C17:0 CoA Anteisoheptadecanoyl-CoA + Glycerol 3-phosphate -> 1-anteisoheptadecanoyl-sn-glycerol 3-phosphate (14-methyl-hexadecanoyl, anteiso-C17) + CoA | cytosol | 2.3.1.15 | 445973.7.peg.2144 and 445973.7.peg.2640 | -
myristoyl-cardiolipin synthase | 2 Phosphatidylglycerol (ditetradecanoyl, n-C14:0) <-> cardiolipin (tetratetradecanoyl, n-C14:0) + Glycerol | cytosol | 2.7.8.- | 445973.7.peg.1642 or 445973.7.peg.833 | -
palmitoyl-cardiolipin synthase | 2 Phosphatidylglycerol (dihexadecanoyl, n-C16:0) <-> cardiolipin (tetrahexadecanoyl, n-C16:0) + Glycerol | cytosol | 2.7.8.- | 445973.7.peg.1642 or 445973.7.peg.833 | -
stearoyl-cardiolipin synthase | 2 Phosphatidylglycerol (dioctadecanoyl, n-C18:0) <-> cardiolipin (tetraoctadecanoyl, n-C18:0) + Glycerol | cytosol | 2.7.8.- | 445973.7.peg.1642 or 445973.7.peg.833 | -
anteisopentadecanoyl-cardiolipin synthase | 2 Phosphatidylglycerol (12-methyl-tetradecanoyl, anteiso-C15) <-> cardiolipin (12-methyl-tetradecanoyl, anteiso-C15) + Glycerol | cytosol | 2.7.8.- | 445973.7.peg.1642 or 445973.7.peg.833 | -
anteisoheptadecanoyl-cardiolipin synthase | 2 Phosphatidylglycerol (14-methyl-hexadecanoyl, anteiso-C17) <-> cardiolipin (14-methyl-hexadecanoyl, anteiso-C17) + Glycerol | cytosol | 2.7.8.- | 445973.7.peg.1642 or 445973.7.peg.833 | -
isotetradecanoyl-cardiolipin synthase | 2 Phosphatidylglycerol (12-methyltridecanoyl, iso-C14) <-> cardiolipin (12-methyl-tridecanoyl, iso-C14) + Glycerol | cytosol | 2.7.8.- | 445973.7.peg.1642 or 445973.7.peg.833 | -
isopentadecanoyl-cardiolipin synthase | 2 Phosphatidylglycerol (13-methyltetradecanoyl, iso-C15) <-> cardiolipin (13-methyl-tetradecanoyl, iso-C15) + Glycerol | cytosol | 2.7.8.- | 445973.7.peg.1642 or 445973.7.peg.833 | -
isohexadecanoyl-cardiolipin synthase | 2 Phosphatidylglycerol (14-methylpentadecanoyl, iso-C16) <-> cardiolipin (14-methyl-pentadecanoyl, iso-C16) + Glycerol | cytosol | 2.7.8.- | 445973.7.peg.1642 or 445973.7.peg.833 | -
isoheptadecanoyl-cardiolipin synthase | 2 Phosphatidylglycerol (15-methyl-hexadecanoyl, iso-C17) <-> cardiolipin (15-methyl-hexadecanoyl, iso-C17) + Glycerol | cytosol | 2.7.8.- | 445973.7.peg.1642 or 445973.7.peg.833 | -
Glycerol dehydrogenase | Glycerol + NAD+ -> glycerone + H+ + NADH | cytosol | 1.1.1.6 | 445973.7.peg.910 | -
Glycerol Kinase | ATP + Glycerol -> ADP + Glycerol 3-phosphate + H+ | cytosol | 2.7.1.30 | 445973.7.peg.1052 | -
glycerol-3-phosphate acyltransferase (C12:0) | Dodecanoyl-ACP (n-C12:0ACP) + Glycerol 3-phosphate -> 1-acyl-sn-glycerol 3-phosphate(2-) + acyl carrier protein | cytosol | 2.3.1.15 | 445973.7.peg.2144 and 445973.7.peg.2640 | -
1-tetradecanoyl-sn-glycerol 3-phosphate O-acyltransferase (n-C12:0) | 1-acyl-sn-glycerol 3-phosphate(2-) + Dodecanoyl-ACP (n-C12:0ACP) -> acyl carrier protein + 1,2-didodecanoyl-sn-glycerol 3-phosphate | cytosol | 2.3.1.51 | 445973.7.peg.1776 or 445973.7.peg.1930 | -
CDP-diacylglycerol synthetase (n-C12:0) | CTP + H+ + 1,2-didodecanoyl-sn-glycerol 3-phosphate -> CDP-1,2-didodecanoylglycerol + Diphosphate | cytosol | 2.7.7.41 | 445973.7.peg.1445 | -
Phosphatidylglycerol synthase (n-C12:0) | CDP-1,2-didodecanoylglycerol + Glycerol 3-phosphate -> CMP + H+ + Phosphatidylglycerophosphate (didodecanoyl, n-C12:0) | cytosol | 2.7.8.5 | 445973.7.peg.2024 | -
Lysophospholipase L1 (2-acylglycerophosphotidate, n-C12:0) | 1-acyl-sn-glycerol 3-phosphate(2-) + H2O -> laurate + Glycerol 3-phosphate + H+ | cytosol | 3.1.1.5 | 445973.7.peg.1506 | -
glycerol-3-phosphate acyltransferase (C14:0) | Glycerol 3-phosphate + Myristoyl-ACP (n-C14:0ACP) -> 1-tetradecanoyl-sn-glycerol 3-phosphate + acyl carrier protein | cytosol | 2.3.1.15 | 445973.7.peg.2144 and 445973.7.peg.2640 | -
1-tetradecanoyl-sn-glycerol 3-phosphate O-acyltransferase (n-C14:0) | 1-tetradecanoyl-sn-glycerol 3-phosphate + Myristoyl-ACP (n-C14:0ACP) -> acyl carrier protein + 1,2-ditetradecanoyl-sn-glycerol 3-phosphate | cytosol | 2.3.1.51 | 445973.7.peg.1776 or 445973.7.peg.1930 | -
Lysophospholipase L1 (2-acylglycerophosphotidate, n-C14:0) | 1-tetradecanoyl-sn-glycerol 3-phosphate + H2O -> Glycerol 3-phosphate + H+ + tetradecanoate (n-C14:0) | cytosol | 3.1.1.5 | 445973.7.peg.1506 | -
glycerol-3-phosphate acyltransferase (C14:1) | Glycerol 3-phosphate + cis-tetradec-7-enoyl-[acyl-carrier protein] (n-C14:1) -> 1-tetradec-7-enoyl-sn-glycerol 3-phosphate + acyl carrier protein | cytosol | 2.3.1.15 | 445973.7.peg.2144 and 445973.7.peg.2640 | -
1-tetradec-7-enoyl-sn-glycerol 3-phosphate O-acyltransferase (n-C14:1) | 1-tetradec-7-enoyl-sn-glycerol 3-phosphate + cis-tetradec-7-enoyl-[acyl-carrier protein] (n-C14:1) -> acyl carrier protein + 1,2-ditetradec-7-enoyl-sn-glycerol 3-phosphate | cytosol | 2.3.1.51 | 445973.7.peg.1776 or 445973.7.peg.1930 | -
CDP-diacylglycerol synthetase (n-C14:1) | CTP + H+ + 1,2-ditetradec-7-enoyl-sn-glycerol 3-phosphate -> CDP-1,2-ditetradec-7-enoylglycerol + Diphosphate | cytosol | 2.7.7.41 | 445973.7.peg.1445 | -
Phosphatidylglycerol synthase (n-C14:1) | CDP-1,2-ditetradec-7-enoylglycerol + Glycerol 3-phosphate -> CMP + H+ + Phosphatidylglycerophosphate (ditetradec-7-enoyl, n-C14:1) | cytosol | 2.7.8.5 | 445973.7.peg.2024 | -
Lysophospholipase L1 (2-acylglycerophosphotidate, n-C14:1) | 1-tetradec-7-enoyl-sn-glycerol 3-phosphate + H2O -> Glycerol 3-phosphate + H+ + tetradecenoate (n-C14:1) | cytosol | 3.1.1.5 | 445973.7.peg.1506 | -
glycerol-3-phosphate acyltransferase (C16:0) | Glycerol 3-phosphate + Palmitoyl-ACP (n-C16:0ACP) -> 1-hexadecanoyl-sn-glycerol 3-phosphate + acyl carrier protein | cytosol | 2.3.1.15 | 445973.7.peg.2144 and 445973.7.peg.2640 | -
1-hexadecanoyl-sn-glycerol 3-phosphate O-acyltransferase (n-C16:0) | 1-hexadecanoyl-sn-glycerol 3-phosphate + Palmitoyl-ACP (n-C16:0ACP) -> acyl carrier protein + 1,2-dihexadecanoyl-sn-glycerol 3-phosphate | cytosol | 2.3.1.51 | 445973.7.peg.1776 or 445973.7.peg.1930 | -
Lysophospholipase L1 (2-acylglycerophosphotidate, n-C16:0) | 1-hexadecanoyl-sn-glycerol 3-phosphate + H2O -> Glycerol 3-phosphate + H+ + Hexadecanoate (n-C16:0) | cytosol | 3.1.1.5 | 445973.7.peg.1506 | -
glycerol-3-phosphate acyltransferase (C16:1) | Glycerol 3-phosphate + cis-hexadec-9-enoyl-[acyl-carrier protein] (n-C16:1) -> 1-hexadec-9-enoyl-sn-glycerol 3-phosphate + acyl carrier protein | cytosol | 2.3.1.15 | 445973.7.peg.2144 and 445973.7.peg.2640 | -
1-hexadec-7-enoyl-sn-glycerol 3-phosphate O-acyltransferase (n-C16:1) | 1-hexadec-9-enoyl-sn-glycerol 3-phosphate + cis-hexadec-9-enoyl-[acyl-carrier protein] (n-C16:1) -> acyl carrier protein + 1,2-dihexadec-9-enoyl-sn-glycerol 3-phosphate | cytosol | 2.3.1.51 | 445973.7.peg.1776 or 445973.7.peg.1930 | -
CDP-diacylglycerol synthetase (n-C16:1) | CTP + H+ + 1,2-dihexadec-9-enoyl-sn-glycerol 3-phosphate -> CDP-1,2-dihexadec-9-enoylglycerol + Diphosphate | cytosol | 2.7.7.41 | 445973.7.peg.1445 | -
Phosphatidylglycerol synthase (n-C16:1) | CDP-1,2-dihexadec-9-enoylglycerol + Glycerol 3-phosphate -> CMP + H+ + Phosphatidylglycerophosphate (dihexadec-9-enoyl, n-C16:1) | cytosol | 2.7.8.5 | 445973.7.peg.2024 | -
Lysophospholipase L1 (2-acylglycerophosphotidate, n-C16:1) | 1-hexadec-9-enoyl-sn-glycerol 3-phosphate + H2O -> Glycerol 3-phosphate + H+ + Hexadecenoate (n-C16:1) | cytosol | 3.1.1.5 | 445973.7.peg.1506 | -
glycerol-3-phosphate acyltransferase (C18:0) | Glycerol 3-phosphate + Octadecanoyl-ACP (n-C18:0ACP) -> 1-octadecanoyl-sn-glycerol 3-phosphate + acyl carrier protein | cytosol | 2.3.1.15 | 445973.7.peg.2144 and 445973.7.peg.2640 | -
1-octadecanoyl-sn-glycerol 3-phosphate O-acyltransferase (n-C18:0) | 1-octadecanoyl-sn-glycerol 3-phosphate + Octadecanoyl-ACP (n-C18:0ACP) -> acyl carrier protein + 1,2-dioctadecanoyl-sn-glycerol 3-phosphate | cytosol | 2.3.1.51 | 445973.7.peg.1776 or 445973.7.peg.1930 | -
Lysophospholipase L1 (2-acylglycerophosphotidate, n-C18:0) | 1-octadecanoyl-sn-glycerol 3-phosphate + H2O -> Glycerol 3-phosphate + H+ + octadecanoate (n-C18:0) | cytosol | 3.1.1.5 | 445973.7.peg.1506 | -
glycerol-3-phosphate acyltransferase (C18:1) | Glycerol 3-phosphate + cis-octadec-11-enoyl-[acyl-carrier protein] (n-C18:1) -> 1-octadec-11-enoyl-sn-glycerol 3-phosphate + acyl carrier protein | cytosol | 2.3.1.15 | 445973.7.peg.2144 and 445973.7.peg.2640 | -
1-octadec-7-enoyl-sn-glycerol 3-phosphate O-acyltransferase (n-C18:1) | 1-octadec-11-enoyl-sn-glycerol 3-phosphate + cis-octadec-11-enoyl-[acyl-carrier protein] (n-C18:1) -> acyl carrier protein + 1,2-dioctadec-11-enoyl-sn-glycerol 3-phosphate | cytosol | 2.3.1.51 | 445973.7.peg.1776 or 445973.7.peg.1930 | -
CDP-diacylglycerol synthetase (n-C18:1) | CTP + H+ + 1,2-dioctadec-11-enoyl-sn-glycerol 3-phosphate -> CDP-1,2-dioctadec-11-enoylglycerol + Diphosphate | cytosol | 2.7.7.41 | 445973.7.peg.1445 | -
Phosphatidylglycerol synthase (n-C18:1) | CDP-1,2-dioctadec-11-enoylglycerol + Glycerol 3-phosphate -> CMP + H+ + Phosphatidylglycerophosphate (dioctadec-11-enoyl, n-C18:1) | cytosol | 2.7.8.5 | 445973.7.peg.2024 | -
Lysophospholipase L1 (2-acylglycerophosphotidate, n-C18:1) | 1-octadec-11-enoyl-sn-glycerol 3-phosphate + H2O -> Glycerol 3-phosphate + H+ + octadecenoate (n-C18:1) | cytosol | 3.1.1.5 | 445973.7.peg.1506 | -
Glycerol-3-Phosphate Dehydrogenase (NAD) | Glycerol 3-phosphate + NAD+ <-> Dihydroxyacetone phosphate + H+ + NADH | cytosol | 1.1.1.94 | 445973.7.peg.2639 | -
glycerol-3-phosphate dehydrogenase (NADP) | Glycerol 3-phosphate + NADP+ -> Dihydroxyacetone phosphate + H+ + NADPH | cytosol | 1.1.1.94 | 445973.7.peg.2639 | -
diacylglycerol kinase (n-C12:0) | 1,2-Diacyl-sn-glycerol (didodecanoyl, n-C12:0) + ATP -> ADP + H+ + 1,2-didodecanoyl-sn-glycerol 3-phosphate | cytosol | 2.7.1.107 | 445973.7.peg.2572 | -
diacylglycerol kinase (n-C14:0) | 1,2-Diacyl-sn-glycerol (ditetradecanoyl, n-C14:0) + ATP -> ADP + H+ + 1,2-ditetradecanoyl-sn-glycerol 3-phosphate | cytosol | 2.7.1.107 | 445973.7.peg.2572 | -
diacylglycerol kinase (n-C14:1) | 1,2-Diacyl-sn-glycerol (ditetradec-7-enoyl, n-C14:1) + ATP -> ADP + H+ + 1,2-ditetradec-7-enoyl-sn-glycerol 3-phosphate | cytosol | 2.7.1.107 | 445973.7.peg.2572 | -
diacylglycerol kinase (n-C16:0) | 1,2-Diacyl-sn-glycerol (dihexadecanoyl, n-C16:0) + ATP -> ADP + H+ + 1,2-dihexadecanoyl-sn-glycerol 3-phosphate | cytosol | 2.7.1.107 | 445973.7.peg.2572 | -
diacylglycerol kinase (n-C16:1) | 1,2-Diacyl-sn-glycerol (dihexadec-9-enoyl, n-C16:1) + ATP -> ADP + H+ + 1,2-dihexadec-9-enoyl-sn-glycerol 3-phosphate | cytosol | 2.7.1.107 | 445973.7.peg.2572 | -
diacylglycerol kinase (n-C18:0) | 1,2-Diacyl-sn-glycerol (dioctadecanoyl, n-C18:0) + ATP -> ADP + H+ + 1,2-dioctadecanoyl-sn-glycerol 3-phosphate | cytosol | 2.7.1.107 | 445973.7.peg.2572 | -
diacylglycerol kinase (n-C18:1) | 1,2-Diacyl-sn-glycerol (dioctadec-11-enoyl, n-C18:1) + ATP -> ADP + H+ + 1,2-dioctadec-11-enoyl-sn-glycerol 3-phosphate | cytosol | 2.7.1.107 | 445973.7.peg.2572 | -
Glycerophosphodiester Phosphodiesterase (Glycerophosphocholine) | sn-Glycero-3-phosphocholine + H2O -> Choline + Glycerol 3-phosphate + H+ | cytosol | 3.1.4.2, 3.1.4.46 | 445973.7.peg.1974 | -
anteisoheptadecanoyl-Diacylglycerol kinase | 1,2-Dianteisoheptadecanoyl-sn-glycerol + ATP -> ADP + H+ + 1,2-dianteisoheptadecanoyl-sn-glycerol 3-phosphate (14-methyl-hexadecanoyl, anteiso-C17) | cytosol | 2.7.1.107 | 445973.7.peg.2572 | -
anteisopentadecanoyl-Diacylglycerol kinase | 1,2-Dianteisopentadecanoyl-sn-glycerol + ATP -> ADP + H+ + 1,2-dianteisopentadecanoyl-sn-glycerol 3-phosphate (12-methyl-tetradecanoyl, anteiso-C15) | cytosol | 2.7.1.107 | 445973.7.peg.2572 | -
isoheptadecanoyl-Diacylglycerol kinase | 1,2-Diisoheptadecanoyl-sn-glycerol + ATP -> ADP + H+ + 1,2-diisoheptadecanoyl-sn-glycerol 3-phosphate (15-methyl-hexadecanoyl, iso-C17) | cytosol | 2.7.1.107 | 445973.7.peg.2572 | -
isohexadecanoyl-Diacylglycerol kinase | 1,2-Diisohexadecanoyl-sn-glycerol + ATP -> ADP + H+ + 1,2-diisohexadecanoyl-sn-glycerol 3-phosphate (14-methyl-pentadecanoyl, iso-C16) | cytosol | 2.7.1.107 | 445973.7.peg.2572 | -
isopentadecanoyl-Diacylglycerol kinase | 1,2-Diisopentadecanoyl-sn-glycerol + ATP -> ADP + H+ + 1,2-diisopentadecanoyl-sn-glycerol 3-phosphate (13-methyl-tetradecanoyl, iso-C15) | cytosol | 2.7.1.107 | 445973.7.peg.2572 | -
isotetradecanoyl-Diacylglycerol kinase | 1,2-Diisotetradecanoyl-sn-glycerol + ATP -> ADP + H+ + 1,2-diisotetradecanoyl-sn-glycerol 3-phosphate (12-methyl-tridecanoyl, iso-C14) | cytosol | 2.7.1.107 | 445973.7.peg.2572 | -
Lysophospholipase L1 (2-acylglycerophosphoethanolamine, n-C12:0) | 1-Acyl-sn-glycero-3-phosphoethanolamine (n-C12:0) + H2O -> laurate + sn-Glycero-3-phosphoethanolamine + H+ | cytosol | 3.1.1.5 | 445973.7.peg.1506 | -
Glycerophosphodiester phosphodiesterase (Glycerophosphoethanolamine) | sn-Glycero-3-phosphoethanolamine + H2O -> Ethanolamine + Glycerol 3-phosphate + H+ | cytosol | 3.1.4.46 | 445973.7.peg.1974 | -
Lysophospholipase L1 (2-acylglycerophosphoethanolamine, n-C14:0) | 1-Acyl-sn-glycero-3-phosphoethanolamine (n-C14:0) + H2O -> sn-Glycero-3-phosphoethanolamine + H+ + tetradecanoate (n-C14:0) | cytosol | 3.1.1.5 | 445973.7.peg.1506 | -
Lysophospholipase L1 (2-acylglycerophosphoethanolamine, n-C14:1) | 1-Acyl-sn-glycero-3-phosphoethanolamine (n-C14:1) + H2O -> sn-Glycero-3-phosphoethanolamine + H+ + tetradecenoate (n-C14:1) | cytosol | 3.1.1.5 | 445973.7.peg.1506 | -
Lysophospholipase L1 (2-acylglycerophosphoethanolamine, n-C16:0) | 1-Acyl-sn-glycero-3-phosphoethanolamine (n-C16:0) + H2O -> sn-Glycero-3-phosphoethanolamine + H+ + Hexadecanoate (n-C16:0) | cytosol | 3.1.1.5 | 445973.7.peg.1506 | -
Lysophospholipase L1 (2-acylglycerophosphoethanolamine, n-C16:1) | 1-Acyl-sn-glycero-3-phosphoethanolamine (n-C16:1) + H2O -> sn-Glycero-3-phosphoethanolamine + H+ + Hexadecenoate (n-C16:1) | cytosol | 3.1.1.5 | 445973.7.peg.1506 | -
Lysophospholipase L1 (2-acylglycerophosphoethanolamine, n-C18:0) | 1-Acyl-sn-glycero-3-phosphoethanolamine (n-C18:0) + H2O -> sn-Glycero-3-phosphoethanolamine + H+ + octadecanoate (n-C18:0) | cytosol | 3.1.1.5 | 445973.7.peg.1506 | -
Lysophospholipase L1 (2-acylglycerophosphoethanolamine, n-C18:1) | 1-Acyl-sn-glycero-3-phosphoethanolamine (n-C18:1) + H2O -> sn-Glycero-3-phosphoethanolamine + H+ + octadecenoate (n-C18:1) | cytosol | 3.1.1.5 | 445973.7.peg.1506 | -
Lysophospholipase L1 (2-acylglycerophosphoglycerol, n-C12:0) | 1-Acyl-sn-glycero-3-phosphoglycerol (n-C12:0) + H2O -> laurate + Glycerophosphoglycerol + H+ | cytosol | 3.1.1.5 | 445973.7.peg.1506 | -
Glycerophosphodiester phosphodiesterase (Glycerophosphoglycerol) | Glycerophosphoglycerol + H2O -> Glycerol 3-phosphate + Glycerol + H+ | cytosol | 3.1.4.46 | 445973.7.peg.1974 | -
Lysophospholipase L1 (2-acylglycerophosphoglycerol, n-C14:0) | 1-Acyl-sn-glycero-3-phosphoglycerol (n-C14:0) + H2O -> Glycerophosphoglycerol + H+ + tetradecanoate (n-C14:0) | cytosol | 3.1.1.5 | 445973.7.peg.1506 | -
Lysophospholipase L1 (2-acylglycerophosphoglycerol, n-C14:1) | 1-Acyl-sn-glycero-3-phosphoglycerol (n-C14:1) + H2O -> Glycerophosphoglycerol + H+ + tetradecenoate (n-C14:1) | cytosol | 3.1.1.5 | 445973.7.peg.1506 | -
Lysophospholipase L1 (2-acylglycerophosphoglycerol, n-C16:0) | 1-Acyl-sn-glycero-3-phosphoglycerol (n-C16:0) + H2O -> Glycerophosphoglycerol + H+ + Hexadecanoate (n-C16:0) | cytosol | 3.1.1.5 | 445973.7.peg.1506 | -
Lysophospholipase L1 (2-acylglycerophosphoglycerol, n-C16:1) | 1-Acyl-sn-glycero-3-phosphoglycerol (n-C16:1) + H2O -> Glycerophosphoglycerol + H+ + Hexadecenoate (n-C16:1) | cytosol | 3.1.1.5 | 445973.7.peg.1506 | -
Lysophospholipase L1 (2-acylglycerophosphoglycerol, n-C18:0) | 1-Acyl-sn-glycero-3-phosphoglycerol (n-C18:0) + H2O -> Glycerophosphoglycerol + H+ + octadecanoate (n-C18:0) | cytosol | 3.1.1.5 | 445973.7.peg.1506 | -
Lysophospholipase L1 (2-acylglycerophosphoglycerol, n-C18:1) | 1-Acyl-sn-glycero-3-phosphoglycerol (n-C18:1) + H2O -> Glycerophosphoglycerol + H+ + octadecenoate (n-C18:1) | cytosol | 3.1.1.5 | 445973.7.peg.1506 | -
Lysophospholipase L2 (2-acylglycerophosphotidate, n-C12:0) | 2-dodecanoyl-sn-glycerol 3-phosphate + H2O -> laurate + Glycerol 3-phosphate + 2 H+ | cytosol | 3.1.1.5 | 445973.7.peg.1506 | -
Lysophospholipase L2 (2-acylglycerophosphotidate, n-C14:0) | 2-tetradecanoyl-sn-glycerol 3-phosphate + H2O -> Glycerol 3-phosphate + 2 H+ + tetradecanoate (n-C14:0) | cytosol | 3.1.1.5 | 445973.7.peg.1506 | -
Lysophospholipase L2 (2-acylglycerophosphotidate, n-C14:1) | 2-tetradec-7-enoyl-sn-glycerol 3-phosphate + H2O -> Glycerol 3-phosphate + 2 H+ + tetradecenoate (n-C14:1) | cytosol | 3.1.1.5 | 445973.7.peg.1506 | -
Lysophospholipase L2 (2-acylglycerophosphotidate, n-C16:0) | 2-hexadecanoyl-sn-glycerol 3-phosphate + H2O -> Glycerol 3-phosphate + 2 H+ + Hexadecanoate (n-C16:0) | cytosol | 3.1.1.5 | 445973.7.peg.1506 | -
Lysophospholipase L2 (2-acylglycerophosphotidate, n-C16:1) | 2-hexadec-9-enoyl-sn-glycerol 3-phosphate + H2O -> Glycerol 3-phosphate + 2 H+ + Hexadecenoate (n-C16:1) | cytosol | 3.1.1.5 | 445973.7.peg.1506 | -
Lysophospholipase L2 (2-acylglycerophosphotidate, n-C18:0) | 2-octadecanoyl-sn-glycerol 3-phosphate + H2O -> Glycerol 3-phosphate + 2 H+ + octadecanoate (n-C18:0) | cytosol | 3.1.1.5 | 445973.7.peg.1506 | -
Lysophospholipase L2 (2-acylglycerophosphotidate, n-C18:1) | 2-octadec-11-enoyl-sn-glycerol 3-phosphate + H2O -> Glycerol 3-phosphate + 2 H+ + octadecenoate (n-C18:1) | cytosol | 3.1.1.5 | 445973.7.peg.1506 | -
Lysophospholipase L2 (2-acylglycerophosphoethanolamine, n-C12:0) | 2-Acyl-sn-glycero-3-phosphoethanolamine (n-C12:0) + H2O -> laurate + sn-Glycero-3-phosphoethanolamine + H+ | cytosol | 3.1.1.5 | 445973.7.peg.1506 | -
Lysophospholipase L2 (2-acylglycerophosphoethanolamine, n-C14:0) | 2-Acyl-sn-glycero-3-phosphoethanolamine (n-C14:0) + H2O -> sn-Glycero-3-phosphoethanolamine + H+ + tetradecanoate (n-C14:0) | cytosol | 3.1.1.5 | 445973.7.peg.1506 | -
Lysophospholipase L2 (2-acylglycerophosphoethanolamine, n-C14:1) | 2-Acyl-sn-glycero-3-phosphoethanolamine (n-C14:1) + H2O -> sn-Glycero-3-phosphoethanolamine + H+ + tetradecenoate (n-C14:1) | cytosol | 3.1.1.5 | 445973.7.peg.1506 | -
Lysophospholipase L2 (2-acylglycerophosphoethanolamine, n-C16:0) | 2-Acyl-sn-glycero-3-phosphoethanolamine (n-C16:0) + H2O -> sn-Glycero-3-phosphoethanolamine + H+ + Hexadecanoate (n-C16:0) | cytosol | 3.1.1.5 | 445973.7.peg.1506 | -
Lysophospholipase L2 (2-acylglycerophosphoethanolamine, n-C16:1) | 2-Acyl-sn-glycero-3-phosphoethanolamine (n-C16:1) + H2O -> sn-Glycero-3-phosphoethanolamine + H+ + Hexadecenoate (n-C16:1) | cytosol | 3.1.1.5 | 445973.7.peg.1506 | -
Lysophospholipase L2 (2-acylglycerophosphoethanolamine, n-C18:0) | 2-Acyl-sn-glycero-3-phosphoethanolamine (n-C18:0) + H2O -> sn-Glycero-3-phosphoethanolamine + H+ + octadecanoate (n-C18:0) | cytosol | 3.1.1.5 | 445973.7.peg.1506 | -
Lysophospholipase L2 (2-acylglycerophosphoethanolamine, n-C18:1) | 2-Acyl-sn-glycero-3-phosphoethanolamine (n-C18:1) + H2O -> sn-Glycero-3-phosphoethanolamine + H+ + octadecenoate (n-C18:1) | cytosol | 3.1.1.5 | 445973.7.peg.1506 | -
Lysophospholipase L2 (2-acylglycerophosphoglycerol, n-C12:0) | 2-Acyl-sn-glycero-3-phosphoglycerol (n-C12:0) + H2O -> laurate + Glycerophosphoglycerol + H+ | cytosol | 3.1.1.5 | 445973.7.peg.1506 | -
Lysophospholipase L2 (2-acylglycerophosphoglycerol, n-C14:0) | 2-Acyl-sn-glycero-3-phosphoglycerol (n-C14:0) + H2O -> Glycerophosphoglycerol + H+ + tetradecanoate (n-C14:0) | cytosol | 3.1.1.5 | 445973.7.peg.1506 | -
Lysophospholipase L2 (2-acylglycerophosphoglycerol, n-C14:1) | 2-Acyl-sn-glycero-3-phosphoglycerol (n-C14:1) + H2O -> Glycerophosphoglycerol + H+ + tetradecenoate (n-C14:1) | cytosol | 3.1.1.5 | 445973.7.peg.1506 | -
Lysophospholipase L2 (2-acylglycerophosphoglycerol, n-C16:0) | 2-Acyl-sn-glycero-3-phosphoglycerol (n-C16:0) + H2O -> Glycerophosphoglycerol + H+ + Hexadecanoate (n-C16:0) | cytosol | 3.1.1.5 | 445973.7.peg.1506 | -
Lysophospholipase L2 (2-acylglycerophosphoglycerol, n-C16:1) | 2-Acyl-sn-glycero-3-phosphoglycerol (n-C16:1) + H2O -> Glycerophosphoglycerol + H+ + Hexadecenoate (n-C16:1) | cytosol | 3.1.1.5 | 445973.7.peg.1506 | -
Lysophospholipase L2 (2-acylglycerophosphoglycerol, n-C18:0) | 2-Acyl-sn-glycero-3-phosphoglycerol (n-C18:0) + H2O -> Glycerophosphoglycerol + H+ + octadecanoate (n-C18:0) | cytosol | 3.1.1.5 | 445973.7.peg.1506 | -
Lysophospholipase L2 (2-acylglycerophosphoglycerol, n-C18:1) | 2-Acyl-sn-glycero-3-phosphoglycerol (n-C18:1) + H2O -> Glycerophosphoglycerol + H+ + octadecenoate (n-C18:1) | cytosol | 3.1.1.5 | 445973.7.peg.1506 | -

Subsystem: Glycerophospholipid metabolism